BPE_RA10 (Devlin-Moyer/macaw): pyridoxal 5'-phosphate biosynthesis I
Organism: an organism or community that the file does not name
4 reactions and 4 genes.

reaction | equation | compartment | EC | gene rule | PMID
1-deoxy-D-xylulose 5-phosphate synthase;1-deoxyxylulose-5-phosphate synthase;1-deoxy-D-xylulose-5-phosphate synthase | D-glyceraldehyde 3-phosphate + H+ + pyruvate → CO2 + 1-deoxy-D-xylulose 5-phosphate | system | 2.2.1.7 | BP2798 | -
pyridoxine 5'-phosphate synthase | 3-amino-1-hydroxyacetone 1-phosphate + 1-deoxy-D-xylulose 5-phosphate → H+ + pyridoxine 5'-phosphate + phosphate + 2 H2O | system | 2.6.99.2 | BP2078 | -
pyridoxine 5'-phosphate oxidase I;pyridoxine 5'-phosphate oxidase II;pyridoxine-5'-phosphate oxidase | oxygen + pyridoxine 5'-phosphate → hydrogen peroxide + pyridoxal 5'-phosphate | system | 1.4.3.5 | BP3251 | -
phosphohydroxythreonine aminotransferase;phosphoserine aminotransferase | (3R)-3-hydroxy-2-oxo-4 phosphonooxybutanoate + L-glutamate ⇌ 2-oxoglutarate + 4-phospho-hydroxy-L-threonine | system | 2.6.1.52 | BP0945 | -